TCA cycle V (2-oxoglutarate synthase) in Flagellimonas algicola
Subsystem of Allomuricauda_algicola (AuReMe/HoloInteract), a genome-scale metabolic model of Flagellimonas algicola. It holds 5 reactions and 6 genes.

1. class II fumarate hydratase
   (S)-malate <=> fumarate + H2O  (cytosol)
   Genes: FGG15_RS01835

2. NADP-dependent isocitrate dehydrogenase
   D-threo-isocitrate + NADP+ <=> 2-oxoglutarate + CO2 + NADPH  (cytosol)
   Genes: FGG15_RS04670

3. malate dehydrogenase
   (S)-malate + NAD+ <=> oxaloacetate + NADH + H+  (cytosol)
   Genes: FGG15_RS07690

4. citrate synthase
   acetyl-CoA + H2O + oxaloacetate => citrate + coenzyme A + H+  (cytosol)
   Genes: FGG15_RS08380

5. succinate--CoA ligase subunit alpha
   succinate + coenzyme A + ATP <=> succinyl-CoA + ADP + phosphate  (cytosol)
   Genes: (FGG15_RS02330) or (FGG15_RS06590)

Genes: FGG15_RS08380, FGG15_RS01835, FGG15_RS04670, FGG15_RS07690, FGG15_RS02330, FGG15_RS06590